# Bacterial secretion system - Campylobacter jejuni subsp. jejuni 81-176
KEGG pathway cjj03070
Organism: Campylobacter jejuni subsp. jejuni 81-176 (Prokaryotes > Bacteria > Campylobacterota > Campylobacter)
Projected from a reference pathway through KEGG orthologs, so not all of it need apply to this organism.
Class: Environmental Information Processing > Membrane transport

[Genes]
  CJJ81176_1050: conserved hypothetical protein, authentic frameshift [K12340]
  ctsD (CJJ81176_1467): general secretory pathway protein D [K02453]
  ctsF (CJJ81176_1463): general secretory pathway protein F [K02455]
  ctsG (CJJ81176_1342): transformation system protein [K02456]
  CJJ81176_0706: hypothetical protein [K02456]
  ctsE (CJJ81176_1464): general secretory pathway protein E [K02454; EC 7.4.2.8]
  secD (CJJ81176_1111): protein-export membrane protein SecD [K03072]
  secF (CJJ81176_1110): protein-export membrane protein SecF [K03074]
  secE (CJJ81176_0502): preprotein translocase, SecE subunit [K03073]
  secG (CJJ81176_0260): preprotein translocase, SecG subunit [K03075]
  secY (CJJ81176_1685): preprotein translocase, SecY subunit [K03076]
  yajC (CJJ81176_1112): preprotein translocase, YajC subunit [K03210]
  CJJ81176_0981: inner membrane protein, 60 kDa [K03217]
  secA (CJJ81176_0966): preprotein translocase, SecA subunit [K03070; EC 7.4.2.8]
  ftsY (CJJ81176_1221): signal recognition particle-docking protein FtsY [K03110]
  ffh (CJJ81176_0732): signal recognition particle protein [K03106; EC 3.6.5.4]
  CJJ81176_1191: twin-arginine translocation protein, TatA/E family [K03116]
  tatB (CJJ81176_0607): twin-arginine translocation protein TatB [K03117]
  tatC (CJJ81176_0606): Sec-independent protein translocase TatC [K03118]
  CJJ81176_pTet0027: cmgB2 [K03197]
  CJJ81176_pTet0033: cmgB5 [K03200]
  CJJ81176_pTet0037: cmgB9 [K03204]
  CJJ81176_pTet0034: cmgB6 [K03201]
  CJJ81176_pTet0036: cmgB8 [K03203]
  CJJ81176_pVir0001: VirB8 [K03203]
  CJJ81176_pVir0003: VirB10 [K03195]
  CJJ81176_pTet0038: cmgB10 [K03195]
  CJJ81176_pTet0028: cmgB3/4 [K03199; EC 7.4.2.8]
  CJJ81176_pTet0039: cmgB11 [K03196; EC 7.4.2.8]
  trbB (CJJ81176_pVir0005): conjugative transfer regulon protein [K03196; EC 7.4.2.8]
  CJJ81176_pVir0007: VirD4 [K03205; EC 7.4.2.8]
  CJJ81176_pTet0040: cmgD4 [K03205; EC 7.4.2.8]
